ophiobolin F biosynthesis in an organism or community that the file does not name
Subsystem of creole_kbase (oquinterol/GEMs-Phureja-Creole), a genome-scale metabolic model of an organism or community that the file does not name. It holds 3 reactions.
The model file names no subsystems; reactions are grouped by the subsystem or pathway that their identifiers have in BiGG, VMH, KEGG or MetaCyc, so a group may be only a fragment of its pathway.

1. GGTT, EC 2.5.1.81
   Isopentenyldiphosphate + Geranylgeranyl diphosphate ⇌ PPi + H+ + pendp  (d0)

2. GGTT, EC 2.5.1.81
   Isopentenyldiphosphate + Geranylgeranyl diphosphate ⇌ PPi + H+ + pendp  (m0)

3. GGTT, EC 2.5.1.81
   Isopentenyldiphosphate + Geranylgeranyl diphosphate ⇌ PPi + H+ + pendp  (r0)